# Cardiolipin Biosynthesis CL(18:2(9Z,12Z)/22:6(4Z,7Z,10Z,13Z,16Z,19Z)/18:0/18:1(9Z)) (SMP0342740)

Organism: Mus musculus
Category: Metabolite Pathway / Metabolic

## Summary
Cardiolipin (CL) is an important component of the inner mitochondrial membrane where it constitutes about 20% of the total lipid composition. It is essential for the optimal function of numerous enzymes that are involved in mitochondrial energy metabolism (Wikipedia). Cardiolipin biosynthesis occurs mainly in the mitochondria, but there also exists an alternative synthesis route for CDP-diacylglycerol that takes place in the endoplasmic reticulum. This second route may supplement this pathway. All membrane-localized enzymes are coloured dark green in the image. First, dihydroxyacetone phosphate (or glycerone phosphate) from glycolysis is used by the cytosolic enzyme glycerol-3-phosphate dehydrogenase [NAD(+)] to synthesize sn-glycerol 3-phosphate. Second, the mitochondrial outer membrane enzyme glycerol-3-phosphate acyltransferase esterifies an acyl-group to the sn-1 position of sn-glycerol 3-phosphate to form 1-acyl-sn-glycerol 3-phosphate (lysophosphatidic acid or LPA). Third, the enzyme 1-acyl-sn-glycerol-3-phosphate acyltransferase converts LPA into phosphatidic acid (PA or 1,2-diacyl-sn-glycerol 3-phosphate) by esterifying an acyl-group to the sn-2 position of the glycerol backbone. PA is then transferred to the inner mitochondrial membrane to continue cardiolipin synthesis. Fourth, magnesium-dependent phosphatidate cytidylyltransferase catalyzes the conversion of PA into CDP-diacylglycerol. Fifth, CDP-diacylglycerol--glycerol-3-phosphate 3-phosphatidyltransferase synthesizes phosphatidylglycerophosphate (PGP). Sixth, phosphatidylglycerophosphatase and protein-tyrosine phosphatase dephosphorylates PGP to form phosphatidylglycerol (PG). Last, cardiolipin synthase catalyzes the synthesis of cardiolipin by transferring a phosphatidyl group from a second CDP-diacylglycerol to PG. It requires a divalent metal cation cofactor.

## Reactions among these elements
1. Dihydroxyacetone phosphate + NADH => Glycerol 3-phosphate + NAD; catalyst: Glycerol-3-phosphate dehydrogenase [NAD(+)], cytoplasmic (Gpd1)
2. Linoleoyl-CoA + Glycerol 3-phosphate => Coenzyme A + LysoPA(18:2(9Z,12Z)/0:0); catalyst: Glycerol-3-phosphate acyltransferase (Gpam), glycerol-3-phosphate acyltransferase
3. LysoPA(18:2(9Z,12Z)/0:0) + Docosahexaenoyl-CoA => PA(18:2(9Z,12Z)/22:6(4Z,7Z,10Z,13Z,16Z,19Z)) + Coenzyme A; catalyst: 1-Acyl-sn-glycerol-3-phosphate acyltransferase epsilon (Agpat5)
4. Cytidine triphosphate + PA(18:2(9Z,12Z)/22:6(4Z,7Z,10Z,13Z,16Z,19Z)) => Pyrophosphate + CDP-DG(18:2(9Z,12Z)/22:6(4Z,7Z,10Z,13Z,16Z,19Z)); catalyst: Phosphatidate cytidylyltransferase 2 (Cds2)
5. CDP-DG(18:2(9Z,12Z)/22:6(4Z,7Z,10Z,13Z,16Z,19Z)) + Glycerol 3-phosphate => PGP(18:2(9Z,12Z)/22:6(4Z,7Z,10Z,13Z,16Z,19Z)) + Cytidine monophosphate; catalyst: CDP-diacylglycerol--glycerol-3-phosphate 3-phosphatidyltransferase, mitochondrial (Pgs1)

## Proteins
Glycerol-3-phosphate dehydrogenase [NAD(+)], cytoplasmic (Gpd1, P13707); Glycerol-3-phosphate dehydrogenase [NAD(+)], cytoplasmic (Gpd1, Q5DTS5); 1-Acyl-sn-glycerol-3-phosphate acyltransferase epsilon (Agpat5, Q9D1E8); 1-acyl-sn-glycerol-3-phosphate acyltransferase epsilon (Agpat5, Q8CGN6); Phosphatidate cytidylyltransferase 2 (Cds2, Q99L43); Phosphatidate cytidylyltransferase 2 (Cds2, Q6NSU1); CDP-diacylglycerol--glycerol-3-phosphate 3-phosphatidyltransferase, mitochondrial (Pgs1, Q8BHF7); CDP-diacylglycerol--glycerol-3-phosphate 3-phosphatidyltransferase, mitochondrial (Pgs1, Q8R4R7); Phosphatidylglycerophosphatase and protein-tyrosine phosphatase 1 (Ptpmt1, Q66GT5); Phosphatidylglycerophosphatase and protein-tyrosine phosphatase 1 (Ptpmt1, Q9D622); Glycerol-3-phosphate acyltransferase; Cardiolipin synthase

## Genes in the diagram
Gpam, Crls1

## Metabolites
CDP-DG(18:0/18:1(9Z)); CDP-DG(18:2(9Z,12Z)/22:6(4Z,7Z,10Z,13Z,16Z,19Z)); Coenzyme A; Cytidine monophosphate; Cytidine triphosphate; Dihydroxyacetone phosphate; Docosahexaenoyl-CoA; Glycerol 3-phosphate; Hydrogen Ion; Linoleoyl-CoA; LysoPA(18:2(9Z,12Z)/0:0); NAD; NADH; PA(18:2(9Z,12Z)/22:6(4Z,7Z,10Z,13Z,16Z,19Z)); PG(16:0/16:0); PGP(18:2(9Z,12Z)/22:6(4Z,7Z,10Z,13Z,16Z,19Z)); Phosphate; Pyrophosphate; Water

## References
PMID 3027100, PMID 3755721, PMID 3015943, PMID 1721057, PMID 16682971, PMID 16141072